KBase model GCF_000525635.1: Propanoate metabolism
Organism: Kutzneria viridogrisea DSM 43870
8 reactions and 11 genes.
The model file names no subsystems; reactions are grouped by the subsystem or pathway that their identifiers have in BiGG, VMH, KEGG or MetaCyc, so a group may be only a fragment of its pathway.

reaction | equation | compartment | EC | gene rule | PMID
2-Methyl-3-oxopropanoate:NAD+ oxidoreductase (CoA-propanoylating) | NAD + CoA + 3-Oxo-2-methylpropanoate ⇌ NADH + CO2 + Propionyl-CoA | cytosol | 1.2.1.27 | KALB_RS42005 and KALB_RS10670 and KALB_RS16295 | -
propanoyl-CoA:oxaloacetate C-propanoyltransferase (thioester-hydrolysing, 1-carboxyethyl-forming) | H2O + Oxaloacetate + Propionyl-CoA → CoA + H+ + 2-Methylcitrate | cytosol | 2.3.3.5, 4.1.3.31 | KALB_RS31125 and KALB_RS12215 | -
2-Hydroxybutane-1,2,3-tricarboxylate hydro-lyase | 2-Methylcitrate ⇌ H2O + cis-2-Methylaconitate | cytosol | 4.2.1.79 | KALB_RS31130 | -
Propanoate:CoA ligase (ADP-forming) | ATP + CoA + Propionate ⇌ ADP + Phosphate + Propionyl-CoA | cytosol | 6.2.1.13 | KALB_RS01595 and KALB_RS06775 and KALB_RS20595 | -
(2S,3R)-3-hydroxybutane-1,2,3-tricarboxylate pyruvate-lyase (succinate-forming) | Methylisocitrate ⇌ Pyruvate + Succinate | cytosol | 4.1.3.30 | KALB_RS31120 | -
ATP:propanoate adenylyltransferase | PPi + Propionyladenylate → ATP + Propionate | cytosol | 6.2.1.1, 6.2.1.17 | KALB_RS01595 and KALB_RS06775 and KALB_RS20595 | -
ATP:propanoate phosphotransferase | ATP + Propionate ⇌ ADP + Propionyl phosphate | cytosol | 2.7.2.1, 2.7.2.15 | KALB_RS17680 | -
Propionyladenylate:CoA propionyltransferase | CoA + Propionyladenylate → AMP + H+ + Propionyl-CoA | cytosol | 6.2.1.1, 6.2.1.17 | KALB_RS01595 and KALB_RS06775 and KALB_RS20595 | -